One subsystem of Lactobacillus aviarius strain UMNLAv2 (Tjmoutinho/Lactobacillus), a genome-scale metabolic model of Ligilactobacillus aviarius: 6 reactions and 3 genes.
The model file names no subsystems; reactions are grouped by the subsystem or pathway that their identifiers have in BiGG, VMH, KEGG or MetaCyc, so a group may be only a fragment of its pathway.

- H2O + Taurochenodeoxycholate <-> Taurine + Chenodiol in the cytosol. chenodeoxycholoyltaurine amidohydrolase (EC 3.5.1.24, 3.5.1.74), encoded by 1606__SBML_DOT4SBML_DOT__peg_._1040 or 1606__SBML_DOT4SBML_DOT__peg_._746.
- H2O + Taurocholate <-> Taurine + Cholate in the cytosol. Taurocholate amidohydrolase (EC 3.5.1.24), encoded by 1606__SBML_DOT4SBML_DOT__peg_._1040 or 1606__SBML_DOT4SBML_DOT__peg_._746.
- H2O + Glycocholate <-> Glycine + Cholate in the cytosol. Glycocholate amidohydrolase (EC 3.5.1.24), encoded by 1606__SBML_DOT4SBML_DOT__peg_._1040 or 1606__SBML_DOT4SBML_DOT__peg_._746.
- H2O + Glycochenodeoxycholate <-> Glycine + Chenodiol in the cytosol. Glycochenodeoxycholate amidohydrolase (EC 3.5.1.24), encoded by 1606__SBML_DOT4SBML_DOT__peg_._1040 or 1606__SBML_DOT4SBML_DOT__peg_._746.
- Propionyl-CoA + Choloyl-CoA <-> CoA + 3alpha,7alpha,12alpha-Trihydroxy-5beta-24-oxocholestanoyl-CoA in the cytosol. 3alpha,7alpha,12alpha-trihydroxy-5beta-cholanoyl-CoA:propanoyl-CoA C-acyltransferase (EC 2.3.1.176), encoded by 1606__SBML_DOT4SBML_DOT__peg_._1324.
- Propionyl-CoA + Chenodeoxycholoyl-CoA <-> CoA + 3alpha,7alpha-Dihydroxy-5beta-24-oxocholestanoyl-CoA in the cytosol. Propanoyl-CoA:acetyl-CoA C-acyltransferase (EC 2.3.1.176), encoded by 1606__SBML_DOT4SBML_DOT__peg_._1324.

Subsystem: Primary bile acid biosynthesis